Cardiolipin Biosynthesis CL(a-13:0/i-24:0/i-18:0/a-13:0) (SMP0049016, PW049924)

Organism: Homo sapiens
Category: Disease

Description
Cardiolipin (CL) is an important component of the inner mitochondrial membrane where it constitutes about 20% of the total lipid composition. It is essential for the optimal function of numerous enzymes that are involved in mitochondrial energy metabolism. (Wikipedia) Cardiolipin biosynthesis occurs mainly in the mitochondria, but there also exists an alternative synthesis route for CDP-diacylglycerol that takes place in the endoplasmic reticulum. This second route may supplement this pathway. All membrane-localized enzymes are coloured dark green in the image. First, dihydroxyacetone phosphate (or glycerone phosphate) from glycolysis is used by the cytosolic enzyme glycerol-3-phosphate dehydrogenase [NAD(+)] to synthesize sn-glycerol 3-phosphate. Second, the mitochondrial outer membrane enzyme glycerol-3-phosphate acyltransferase esterifies an acyl-group to the sn-1 position of sn-glycerol 3-phosphate to form 1-acyl-sn-glycerol 3-phosphate (lysophosphatidic acid or LPA). Third, the enzyme 1-acyl-sn-glycerol-3-phosphate acyltransferase converts LPA into phosphatidic acid (PA or 1,2-diacyl-sn-glycerol 3-phosphate) by esterifying an acyl-group to the sn-2 position of the glycerol backbone. PA is then transferred to the inner mitochondrial membrane to continue cardiolipin synthesis. Fourth, magnesium-dependent phosphatidate cytidylyltransferase catalyzes the conversion of PA into CDP-diacylglycerol. Fifth, CDP-diacylglycerol--glycerol-3-phosphate 3-phosphatidyltransferase synthesizes phosphatidylglycerophosphate (PGP). Sixth, phosphatidylglycerophosphatase and protein-tyrosine phosphatase dephosphorylates PGP to form phosphatidylglycerol (PG). Last, cardiolipin synthase catalyzes the synthesis of cardiolipin by transferring a phosphatidyl group from a second CDP-diacylglycerol to PG. It requires a divalent metal cation cofactor. Newly synthesized cardiolipins undergo remodeling, a process carried out by the enzyme tafazzin. A mutated tafazzin gene disrupts this post-synthetic remodeling and causes Barth syndrome (BTHS), an X-linked human disease (PMID: 16973164). BTHS patients seem to lack acyl specificity and consequently, many potential cardiolipin species can exist (PMID: 16226238).

Proteins
Phosphatidate cytidylyltransferase 2 (CDS2, O95674); Cardiolipin synthase (CRLS1, Q9UJA2); CDP-diacylglycerol--glycerol-3-phosphate 3-phosphatidyltransferase, mitochondrial (PGS1, Q32NB8); Glycerol-3-phosphate acyltransferase 1, mitochondrial (GPAM, Q9HCL2); Glycerol-3-phosphate dehydrogenase [NAD(+)], cytoplasmic (GPD1, P21695); Phosphatidylglycerophosphatase and protein-tyrosine phosphatase 1 (PTPMT1, Q8WUK0); 1-acyl-sn-glycerol-3-phosphate acyltransferase epsilon (AGPAT5, Q9NUQ2)

Metabolites
Anteisotridecanoyl-CoA; CDP-DG(a-13:0/i-24:0); CDP-DG(i-18:0/a-13:0); CL(a-13:0/i-24:0/i-18:0/a-13:0); Coenzyme A; Cytidine monophosphate; Cytidine triphosphate; Dihydroxyacetone phosphate; Glycerol 3-phosphate; Hydrogen Ion; Isotetracosanoyl-CoA; LPA(a-13:0/0:0); NAD; NADH; PA(a-13:0/i-24:0); PG(a-13:0/i-24:0); PGP(a-13:0/i-24:0); Phosphate; Pyrophosphate; Water

Reactions and transport
1. NADH + Dihydroxyacetone phosphate + Hydrogen Ion => NAD + Glycerol 3-phosphate; catalysed by Glycerol-3-phosphate dehydrogenase [NAD(+)], cytoplasmic (GPD1)
2. Anteisotridecanoyl-CoA + Glycerol 3-phosphate => Coenzyme A + LPA(a-13:0/0:0); catalysed by Glycerol-3-phosphate acyltransferase 1, mitochondrial (GPAM)
3. Isotetracosanoyl-CoA + LPA(a-13:0/0:0) => Coenzyme A + PA(a-13:0/i-24:0); catalysed by 1-acyl-sn-glycerol-3-phosphate acyltransferase epsilon (AGPAT5)
4. PA(a-13:0/i-24:0) + Cytidine triphosphate => CDP-DG(a-13:0/i-24:0) + Pyrophosphate; catalysed by Phosphatidate cytidylyltransferase 2 (CDS2); EC 2.7.7.41
5. CDP-DG(a-13:0/i-24:0) + Glycerol 3-phosphate => Cytidine monophosphate + PGP(a-13:0/i-24:0); catalysed by CDP-diacylglycerol--glycerol-3-phosphate 3-phosphatidyltransferase, mitochondrial (PGS1); EC 2.7.8.5
6. Water + PGP(a-13:0/i-24:0) => PG(a-13:0/i-24:0) + Phosphate; catalysed by Phosphatidylglycerophosphatase and protein-tyrosine phosphatase 1 (PTPMT1)
7. CDP-DG(i-18:0/a-13:0) + PG(a-13:0/i-24:0) => Cytidine monophosphate + CL(a-13:0/i-24:0/i-18:0/a-13:0); catalysed by Cardiolipin synthase (CRLS1)

Linked pathways
Glycolysis via Dihydroxyacetone phosphate

References
PMID 16678169, PMID 21173190, PMID 22409430, PMID 18238778, PMID 16460752, PMID 24549054, PMID 7772607, PMID 14702039, PMID 17974005